Steroid biosynthesis in Leptospira interrogans
Subsystem of 173.210 (emmamglass/PATHGENN), a genome-scale metabolic model of Leptospira interrogans. It holds 4 reactions and 3 genes.
The model file names no subsystems; reactions are grouped by the subsystem or pathway that their identifiers have in BiGG, VMH, KEGG or MetaCyc, so a group may be only a fragment of its pathway.
Identifiers like lst:LSS_15791 are KEGG genes, often of other species, which seem to stand in for this genome's matching genes.

1. 5alpha-cholest-7-en-3beta-ol, NAD(P)H:oxygen 5-oxidoreductase, EC 1.14.21.6
   Episterol + NADP ⇌ 5-Dehydroepisterol + NADPH + H+  (cytosol)
   Genes: lst:LSS_15791 or labr:CHH27_17525 or hch:HCH_01597

2. R07491, EC 1.14.21.6, 1.3.3.-
   Episterol ⇌ 2 H+ + 5-Dehydroepisterol  (cytosol)
   Genes: lst:LSS_15791 or labr:CHH27_17525 or hch:HCH_01597

3. rxn07317, EC 1.14.21.6
   delta7-Avenasterol ⇌ 5-Dehydroavenasterol + 2 H+  (cytosol)
   Genes: lst:LSS_15791 or labr:CHH27_17525 or hch:HCH_01597

4. Delta7-Sterol-C5(6)-Desaturase, EC 1.14.21.6
   Lathosterol + NADPH + O2 + H+ → Provitamin D3 + 2 H2O + NADP  (cytosol)
   Genes: lst:LSS_15791 or labr:CHH27_17525 or hch:HCH_01597

Genes: lst:LSS_15791, labr:CHH27_17525, hch:HCH_01597